One subsystem of 170187.11 (emmamglass/PATHGENN), a genome-scale metabolic model of Streptococcus pneumoniae TIGR4: 3 reactions and 2 genes.
The model file names no subsystems; reactions are grouped by the subsystem or pathway that their identifiers have in BiGG, VMH, KEGG or MetaCyc, so a group may be only a fragment of its pathway.
Gene identifiers with a prefix, such as spn:SP_1017, appear to be sequence matches in KEGG and can belong to other species.

1. 2-Hydroxy-5-Methyl-Cis,Cis-Muconate 2-Oxo-5-Methyl-Cis-Muconate Isomerase, EC 5.3.2.-
   2-Hydroxy-5-methyl-cis,cis-muconate <=> 2-Oxo-5-methyl-cis-muconate  (cytosol)
   Genes: spn:SP_1017

2. 4-Methylcatechol:oxygen 2,3-oxidoreductase(decyclizing), EC 1.13.11.2
   4-Methylcatechol + O2 => 2-Hydroxy-5-methyl-cis,cis-muconic semialdehyde + H+  (cytosol)
   Genes: spn:SP_0073

3. 3-Methylcatechol:oxygen 2,3-oxidoreductase(decyclizing), EC 1.13.11.2
   3-Methylcatechol + O2 => 2-Hydroxy-6-oxo-hept-2,4-dienoate + H+  (cytosol)
   Genes: spn:SP_0073

Genes: spn:SP_1017, spn:SP_0073

Subsystem: Xylene degradation